beta-Alanine metabolism in Yarrowia lipolytica CLIB122
Subsystem of blankName (JBiaggi/GECKO), a genome-scale metabolic model of Yarrowia lipolytica CLIB122. It holds 3 reactions and 4 genes.

reaction | equation | compartment | EC | gene rule | PMID
aldehyde dehydrogenase (3-aminopropanal, NAD) | H2O + NAD + 3-aminopropanal → 2 H+_p+1 + NADH + beta-alanine | cytoplasm | - | YALI0D07942g or YALI0F04444g | -
L-aspartate 1-carboxy-lyase (beta-alanine-forming) | H+_p+1 + L-aspartate → CO2 + beta-alanine | cytoplasm | - | YALI0B18759g | -
deoxyhypusine synthase, cytosolic/mitochondrial | H2O [cytoplasm] + spermidine [cytoplasm] + ubiquinone-6 [mitochondrion] → 4-aminobutanal [cytoplasm] + trimethylenediamine [cytoplasm] + ubiquinol-6 [mitochondrion] | several | - | YALI0B00726g | -